One subsystem of Path2Models BMID000000140436, a genome-scale metabolic model of Brachyspira murdochii (strain ATCC 51284 / DSM 12563 / 56-150): 8 reactions and 8 genes.
The model assigns no subsystems; reactions are grouped by the KEGG pathway of their KEGG reaction, so a group may be only a fragment of its pathway. Arrows are two-way because the pipeline did not curate directions.

reaction | equation | compartment | EC | gene rule | PMID
4-aminobutanal:NAD+ 1-oxidoreductase | H2O + 4-ammoniobutanal + NAD(+) <-> 2 H(+) + NADH(2-) + 4-aminobutanoate | intracellular | 1.2.1.-, 1.2.1.19, 1.2.1.3 | Bmur_2688 | -
3-aminopropanal:NAD+ oxidoreductase | H2O + 3-ammoniopropanal + NAD(+) <-> 2 H(+) + NADH(2-) + beta-alanine zwitterion | intracellular | 1.2.1.-, 1.2.1.19, 1.2.1.3, 1.2.1.5, 1.2.1.8 | Bmur_2688 | -
(R)-Pantoate:beta-alanine ligase (AMP-forming) | H(+) + diphosphate(3-) + AMP + (R)-pantothenate <-> beta-alanine zwitterion + ATP + (R)-pantoate | intracellular | 6.3.2.1 | Bmur_1965 or MetaCyc_GHIV_1997_MONOMER | -
L-aspartate 1-carboxy-lyase (beta-alanine-forming) | H(+) + L-aspartate(1-) <-> CO(2) + beta-alanine zwitterion | intracellular | 4.1.1.11, 4.1.1.15 | Bmur_0628 or MetaCyc_GHIV_636_MONOMER | -
N-Carbamoyl-beta-alanine amidohydrolase | 2 H(+) + H2O + N-carbamoyl-beta-alaninate <-> CO(2) + beta-alanine zwitterion + NH4(+) | intracellular | 3.5.1.6 | - | -
S-adenosylmethioninamine:spermidine 3-aminopropyltransferase | H(+) + 5'-S-methyl-5'-thioadenosine + spermine(4+) <-> spermidine(3+) + S-adenosylmethioninaminium | intracellular | 2.5.1.16, 2.5.1.22 | Bmur_2794 | -
5,6-Dihydrouracil:NADP+ oxidoreductase | H(+) + uracil + NADPH <-> NADP(+) + 5,6-dihydrouracil | intracellular | 1.3.1.1, 1.3.1.2 | - | -
5,6-Dihydrouracil amidohydrolase | H2O + 5,6-dihydrouracil <-> H(+) + N-carbamoyl-beta-alaninate | intracellular | 3.5.2.2 | Bmur_0331 or MetaCyc_GHIV_337_MONOMER | -

Genes: Bmur_0331, MetaCyc_GHIV_337_MONOMER, Bmur_2688, Bmur_2794, Bmur_1965, MetaCyc_GHIV_1997_MONOMER, Bmur_0628, MetaCyc_GHIV_636_MONOMER

Subsystem: beta-Alanine metabolism